Amino sugar and nucleotide sugar metabolism - Chlamydia psittaci 08DC60
KEGG pathway cht00520
Organism: Chlamydia psittaci 08DC60 (Prokaryotes > Bacteria > Chlamydiota > Chlamydia)
Derived from the reference map by orthology, which does not show that the pathway is active here.
Class: Metabolism > Glycan biosynthesis and metabolism

## UDP-GlcNAc biosynthesis, prokaryotes, Fru-6P => UDP-GlcNAc (module M00909, complete in this genome)
Step 1: D-Fructose 6-phosphate => D-Glucosamine 6-phosphate. L-Glutamine + D-Fructose 6-phosphate <=> L-Glutamate + D-Glucosamine 6-phosphate (R00768, EC 2.6.1.16). Catalysed by glutamine---fructose-6-phosphate transaminase (isomerizing): glmS (CPS0D_0854).
Step 2: D-Glucosamine 6-phosphate <=> alpha-D-Glucosamine 1-phosphate. alpha-D-Glucosamine 1-phosphate <=> D-Glucosamine 6-phosphate (R02060, EC 5.4.2.10). Catalysed by phosphoglucosamine mutase: glmM (CPS0D_0855).
Step 3: alpha-D-Glucosamine 1-phosphate => N-Acetyl-alpha-D-glucosamine 1-phosphate. Acetyl-CoA + alpha-D-Glucosamine 1-phosphate <=> CoA + N-Acetyl-alpha-D-glucosamine 1-phosphate (R05332, EC 2.3.1.157). Catalysed by glucosamine-1-phosphate N-acetyltransferase: CPS0D_1086.
Step 4: N-Acetyl-alpha-D-glucosamine 1-phosphate => UDP-N-acetyl-alpha-D-glucosamine. UTP + N-Acetyl-alpha-D-glucosamine 1-phosphate <=> Diphosphate + UDP-N-acetyl-alpha-D-glucosamine (R00416, EC 2.7.7.23). Catalysed by UDP-N-acetylglucosamine/UDP-N-acetylgalactosamine diphosphorylase: CPS0D_0983.

## UDP-MurNAc biosynthesis, Fru-6P => UDP-MurNAc (module M00995, partly present)
Step 1: D-Fructose 6-phosphate => D-Glucosamine 6-phosphate. Reaction R00768 (glmS), as in step 1 of module M00909.
Step 2: D-Glucosamine 6-phosphate <=> alpha-D-Glucosamine 1-phosphate. Reaction R02060 (glmM), as in step 2 of module M00909.
Step 3: alpha-D-Glucosamine 1-phosphate => N-Acetyl-alpha-D-glucosamine 1-phosphate. Reaction R05332 (CPS0D_1086), as in step 3 of module M00909.
Step 4: N-Acetyl-alpha-D-glucosamine 1-phosphate => UDP-N-acetyl-alpha-D-glucosamine. Reaction R00416 (CPS0D_0983), as in step 4 of module M00909.
Step 5: UDP-N-acetyl-alpha-D-glucosamine => UDP-N-acetyl-3-(1-carboxyvinyl)-D-glucosamine. Phosphoenolpyruvate + UDP-N-acetyl-alpha-D-glucosamine <=> UDP-N-acetyl-3-(1-carboxyvinyl)-D-glucosamine + Orthophosphate (R00660, EC 2.5.1.7). Catalysed by UDP-N-acetylglucosamine 1-carboxyvinyltransferase: murA (CPS0D_0193).
Step 6: UDP-N-acetyl-3-(1-carboxyvinyl)-D-glucosamine => UDP-N-acetylmuramate. UDP-N-acetylmuramate + NAD+ <=> UDP-N-acetyl-3-(1-carboxyvinyl)-D-glucosamine + NADH + H+ (R03191, EC 1.3.1.98). Catalysed by UDP-N-acetylmuramate dehydrogenase: murB (CPS0D_0838). Alternatively: UDP-N-acetylmuramate + NADP+ <=> UDP-N-acetyl-3-(1-carboxyvinyl)-D-glucosamine + NADPH + H+ (R03192, EC 1.3.1.98). Catalysed by UDP-N-acetylmuramate dehydrogenase: murB.

## Further reactions
* N-Acetyl-alpha-D-galactosamine 1-phosphate <=> UDP-N-acetyl-D-galactosamine. UTP + N-Acetyl-alpha-D-galactosamine 1-phosphate <=> Diphosphate + UDP-N-acetyl-D-galactosamine (R10183, EC 2.7.7.83). Catalysed by UDP-N-acetylglucosamine/UDP-N-acetylgalactosamine diphosphorylase: CPS0D_0983.
* D-Mannose 6-phosphate <=> D-Mannose 1-phosphate (R01818, EC 5.4.2.8). Catalysed by phosphomannomutase: CPS0D_0380.
* alpha-D-Glucose 6-phosphate <=> beta-D-Fructose 6-phosphate (R02740, EC 5.3.1.9). Catalysed by glucose-6-phosphate isomerase: CPS0D_0796.
* alpha-D-Glucose 6-phosphate <=> D-Fructose 6-phosphate (R13199, EC 5.3.1.9). Catalysed by glucose-6-phosphate isomerase: CPS0D_0796.
* D-Glucose 1-phosphate <=> ADP-glucose. ATP + D-Glucose 1-phosphate <=> Diphosphate + ADP-glucose (R00948, EC 2.7.7.27). Catalysed by glucose-1-phosphate adenylyltransferase: glgC (CPS0D_0150).

## Modules complete in this genome
* UDP-GlcNAc biosynthesis, prokaryotes, Fru-6P => UDP-GlcNAc (M00909)
